# Riboflavin metabolism - Pseudoalteromonas translucida TAC125
KEGG pathway pha00740
Organism: Pseudoalteromonas translucida TAC125 (Prokaryotes > Bacteria > other Gammaproteobacteria > Pseudoalteromonas)
Derived from the reference map by orthology, which does not show that the pathway is active here.
Class: Metabolism > Metabolism of cofactors and vitamins

## Riboflavin biosynthesis, plants and bacteria, GTP => riboflavin/FMN/FAD (module M00125, complete in this genome)
1) GTP => 2,5-Diamino-6-(5-phospho-D-ribosylamino)pyrimidin-4(3H)-one. GTP + 4 H2O <=> Formate + 2,5-Diamino-6-(5-phospho-D-ribosylamino)pyrimidin-4(3H)-one + 2 Orthophosphate (R00425, EC 3.5.4.25). Catalysed by GTP cyclohydrolase II: ribA (PSHAa0529); 3,4-dihydroxy 2-butanone 4-phosphate synthase / GTP cyclohydrolase II: ribB (PSHAa2372).
2) 2,5-Diamino-6-(5-phospho-D-ribosylamino)pyrimidin-4(3H)-one => 5-Amino-6-(5'-phosphoribosylamino)uracil. 2,5-Diamino-6-(5-phospho-D-ribosylamino)pyrimidin-4(3H)-one + H2O <=> 5-Amino-6-(5'-phosphoribosylamino)uracil + Ammonia (R03459, EC 3.5.4.26). Catalysed by diaminohydroxyphosphoribosylaminopyrimidine deaminase / 5-amino-6-(5-phosphoribosylamino)uracil reductase: ribD (PSHAa2374).
3) 5-Amino-6-(5'-phosphoribosylamino)uracil => 5-Amino-6-(5'-phospho-D-ribitylamino)uracil. 5-Amino-6-(5'-phospho-D-ribitylamino)uracil + NADP+ <=> 5-Amino-6-(5'-phosphoribosylamino)uracil + NADPH + H+ (R03458, EC 1.1.1.193). Catalysed by diaminohydroxyphosphoribosylaminopyrimidine deaminase / 5-amino-6-(5-phosphoribosylamino)uracil reductase: ribD.
4) 5-Amino-6-(5'-phospho-D-ribitylamino)uracil => 5-Amino-6-(1-D-ribitylamino)uracil. 5-Amino-6-(5'-phospho-D-ribitylamino)uracil + H2O <=> 5-Amino-6-(1-D-ribitylamino)uracil + Orthophosphate (R07280, EC 3.1.3.104). Catalysed by FMN hydrolase / 5-amino-6-(5-phospho-D-ribitylamino)uracil phosphatase: PSHAa0089.
5) New starting compound: D-Ribulose 5-phosphate => L-3,4-Dihydroxybutan-2-one 4-phosphate. D-Ribulose 5-phosphate <=> L-3,4-Dihydroxybutan-2-one 4-phosphate + Formate (R07281, EC 4.1.99.12). Catalysed by 3,4-dihydroxy 2-butanone 4-phosphate synthase: ribB (PSHAa1233); 3,4-dihydroxy 2-butanone 4-phosphate synthase / GTP cyclohydrolase II: ribB.
6) 5-Amino-6-(1-D-ribitylamino)uracil + L-3,4-Dihydroxybutan-2-one 4-phosphate => 6,7-Dimethyl-8-(D-ribityl)lumazine. 5-Amino-6-(1-D-ribitylamino)uracil + L-3,4-Dihydroxybutan-2-one 4-phosphate <=> 6,7-Dimethyl-8-(D-ribityl)lumazine + 2 H2O + Orthophosphate (R04457, EC 2.5.1.78). Catalysed by 6,7-dimethyl-8-ribityllumazine synthase: ribH (PSHAa2371).
7) 6,7-Dimethyl-8-(D-ribityl)lumazine => Riboflavin. 2 6,7-Dimethyl-8-(D-ribityl)lumazine <=> Riboflavin + 5-Amino-6-(1-D-ribitylamino)uracil (R00066, EC 2.5.1.9). Catalysed by riboflavin synthase: ribE (PSHAa2373), ribC (PSHAa1734).
8) Riboflavin => FMN. ATP + Riboflavin <=> ADP + FMN (R00549, EC 2.7.1.26). Catalysed by riboflavin kinase / FMN adenylyltransferase: ribF (PSHAa0917).
9) FMN => FAD. ATP + FMN <=> Diphosphate + FAD (R00161, EC 2.7.7.2). Catalysed by riboflavin kinase / FMN adenylyltransferase: ribF.

## Further reactions
* FMN => Riboflavin. FMN + H2O <=> Riboflavin + Orthophosphate (R00548, EC 3.1.3.102). Catalysed by FMN hydrolase / 5-amino-6-(5-phospho-D-ribitylamino)uracil phosphatase: PSHAa0089.
* Riboflavin => Reduced riboflavin. Reduced riboflavin + NADP+ <=> Riboflavin + NADPH + H+ (R05707, EC 1.5.1.41). Catalysed by NAD(P)H-flavin reductase: fre (PSHAa0104).
* FMN => Reduced FMN. Reduced FMN + NAD+ <=> FMN + NADH + H+ (R05705, EC 1.5.1.41). Catalysed by NAD(P)H-flavin reductase: fre.
* Dimethylallyl phosphate + Reduced FMN => Prenylated FMNH2. Dimethylallyl phosphate + Reduced FMN <=> Prenylated FMNH2 + Orthophosphate (R11225, EC 2.5.1.129). Catalysed by flavin prenyltransferase: PSHAa2298.
* Riboflavin => Reduced riboflavin. Reduced riboflavin + NAD+ <=> Riboflavin + NADH + H+ (R09750, EC 1.5.1.41). Catalysed by NAD(P)H-flavin reductase: fre.
* Dimethylallyl diphosphate => Dimethylallyl phosphate. Dimethylallyl diphosphate + H2O <=> Dimethylallyl phosphate + Orthophosphate (R12896, EC 3.6.1.-). Catalysed by ADP-ribose diphosphatase: nudF (PSHAa2591).

## Modules complete in this genome
* Riboflavin biosynthesis, plants and bacteria, GTP => riboflavin/FMN/FAD (M00125)
